KBase model GCF_000270145.1: Phenylalanine, tyrosine and tryptophan biosynthesis
Organism: Streptococcus gallolyticus subsp. gallolyticus ATCC 43143
19 reactions and 18 genes.
The model file names no subsystems; reactions are grouped by the subsystem or pathway that their identifiers have in BiGG, VMH, KEGG or MetaCyc, so a group may be only a fragment of its pathway.

1. ATP:shikimate 3-phosphotransferase, EC 2.7.1.71
   ATP + Shikimate <-> ADP + H+ + 3-phosphoshikimate  (cytosol)
   Genes: SGGB_RS07345

2. Phosphoenolpyruvate:3-phosphoshikimate 5-O-(1-carboxyvinyl)-transferase, EC 2.5.1.19
   Phosphoenolpyruvate + 3-phosphoshikimate <-> Phosphate + 5-O--1-Carboxyvinyl-3-phosphoshikimate  (cytosol)
   Genes: SGGB_RS07350

3. 5-O-(1-Carboxyvinyl)-3-phosphoshikimate phosphate-lyase (chorismate-forming), EC 4.2.3.5
   5-O--1-Carboxyvinyl-3-phosphoshikimate -> Phosphate + Chorismate  (cytosol)
   Genes: SGGB_RS06965

4. Chorismate pyruvate-lyase (amino-accepting), EC 4.1.3.27
   L-Glutamine + Chorismate -> Pyruvate + L-Glutamate + H+ + Anthranilate  (cytosol)
   Genes: SGGB_RS03055 and SGGB_RS03050

5. N-(5-Phospho-D-ribosyl)anthranilate:pyrophosphate phosphoribosyl-transferase, EC 2.4.2.18
   Anthranilate + PRPP -> PPi + H+ + N-5-phosphoribosyl-anthranilate  (cytosol)
   Genes: SGGB_RS03060

6. N-(5-Phospho-beta-D-ribosyl)anthranilate ketol-isomerase, EC 5.3.1.24
   N-5-phosphoribosyl-anthranilate <-> 1-(2-carboxyphenylamino)-1-deoxyribulose 5-phosphate  (cytosol)
   Genes: SGGB_RS03070

7. 1-(2-Carboxyphenylamino)-1-deoxy-D-ribulose-5-phosphate carboxy-lyase(cyclizing), EC 4.1.1.48
   H+ + 1-(2-carboxyphenylamino)-1-deoxyribulose 5-phosphate -> H2O + CO2 + Indoleglycerol phosphate  (cytosol)
   Genes: SGGB_RS03065

8. (1S,2R)-1-C-(indol-3-yl)glycerol 3-phosphate D-glyceraldehyde-3-phosphate-lyase, EC 4.1.2.8, 4.2.1.20
   Indoleglycerol phosphate <-> Glyceraldehyde3-phosphate + indol  (cytosol)
   Genes: SGGB_RS03080 and SGGB_RS03075

9. L-serine hydro-lyase (adding indole; L-tryptophan-forming), EC 4.2.1.122, 4.2.1.20
   L-Serine + indol -> H2O + L-Tryptophan  (cytosol)
   Genes: SGGB_RS03080 and SGGB_RS03075

10. chorismate pyruvate-lyase (amino-accepting; anthranilate-forming), EC 4.1.3.27
   NH3 + Chorismate -> H2O + Pyruvate + H+ + Anthranilate  (cytosol)
   Genes: SGGB_RS03055 and SGGB_RS03050

11. Chorismate pyruvatemutase, EC 5.4.99.5
   Chorismate -> Prephenate  (cytosol)

12. Prephenate:NAD+ oxidoreductase(decarboxylating), EC 1.3.1.12
   NAD + Prephenate -> NADH + CO2 + p-hydroxyphenylpyruvate  (cytosol)
   Genes: SGGB_RS06960

13. Prephenate:NADP+ oxidoreductase(decarboxylating), EC 1.3.1.13
   NADP + Prephenate -> NADPH + CO2 + p-hydroxyphenylpyruvate  (cytosol)
   Genes: SGGB_RS06960

14. prephenate hydro-lyase (decarboxylating; phenylpyruvate-forming), EC 4.2.1.51, 4.2.1.91
   H+ + Prephenate -> H2O + CO2 + Phenylpyruvate  (cytosol)
   Genes: SGGB_RS07340

15. L-arogenate:2-oxoglutarate aminotransferase, EC 2.6.1.57, 2.6.1.78
   Oxaloacetate + Pretyrosine <-> L-Aspartate + Prephenate  (cytosol)
   Genes: SGGB_RS00210

16. Shikimate:NADP+ 3-oxidoreductase, EC 1.1.1.25, 1.1.1.282
   NADP + Shikimate <-> NADPH + H+ + 3-Dehydroshikimate  (cytosol)
   Genes: SGGB_RS06975

17. Phosphoenolpyruvate:D-erythrose-4-phosphate C-(1-carboxyvinyl)transferase (phosphate hydrolysing, 2-carboxy-2-oxoethyl-forming), EC 2.5.1.54, 4.1.2.15
   H2O + Phosphoenolpyruvate + D-Erythrose4-phosphate -> Phosphate + DAHP  (cytosol)
   Genes: SGGB_RS09555 and SGGB_RS09560

18. 2-Dehydro-3-deoxy-D-arabino-heptonate 7-phosphate phosphate-lyase (cyclyzing), EC 4.2.3.4
   DAHP -> Phosphate + 5-Dehydroquinate  (cytosol)
   Genes: SGGB_RS06970

19. 3-Dehydroquinate hydro-lyase, EC 4.2.1.10
   5-Dehydroquinate -> H2O + 3-Dehydroshikimate  (cytosol)
   Genes: SGGB_RS06980